AGORA2 Parabacteroides distasonis CL09T03C24: Atrazine degradation
Organism: Parabacteroides distasonis CL09T03C24
4 reactions and 3 genes.
Reactions are grouped by the subsystem they have in other AGORA2 strains.

- Biuret + H2O <-> Allophanate + Ammonium in the cytoplasm. biuret amidohydrolase, encoded by WP_005857695.1 or HMPREF1059_RS03145.
- Biuret + H2O + H+ <-> CO2 + Ammonium + Urea in the cytoplasm. Biuret amidohydrolase, encoded by HMPREF1059_RS03145 or WP_005857695.1.
- H2O + H+ + Hydroxyatrazine <-> Ethylamine + N-Isopropylammelide in the cytoplasm. 4-(Ethylamino)-2-hydroxy-6-(isopropylamino)-1,3,5-triazine ethylaminohydrolase, encoded by WP_005864981.1.
- 2-Chloro-4-hydroxy-6-amino-1,3,5-triazine + H2O <-> Hydrochloric Acid + Ammelide in the cytoplasm. 4-(Ethylamino)-2-hydroxy-6-(isopropylamino)-1,3,5-triazine ethylaminohydrolase, encoded by WP_005864981.1.

Genes: WP_005857695.1, HMPREF1059_RS03145, WP_005864981.1